Organism: Homo sapiens
Category: Metabolic

Summary:
A triglyceride (TG, triacylglycerol, TAG, or triacylglyceride) is an ester derived from glycerol and three fatty acids. Triglycerides are the main constituents of body fat in humans and other animals, as well as vegetable fat. They are also present in the blood to enable the bidirectional transference of adipose fat and blood glucose from the liver, and are a major component of human skin oils. (Wikipedia) De novo biosynthesis of triglycerides is also known as the phosphatidic acid pathway, and it is mainly associated with the liver and adipose tissue. All membrane-localized enzymes are coloured dark green in the image. First, dihydroxyacetone phosphate (or glycerone phosphate) from glycolysis is used by the cytosolic enzyme glycerol-3-phosphate dehydrogenase [NAD(+)] to synthesize sn-glycerol 3-phosphate. Second, the mitochondrial outer membrane enzyme glycerol-3-phosphate acyltransferase esterifies an acyl-group to the sn-1 position of sn-glycerol 3-phosphate to form 1-acyl-sn-glycerol 3-phosphate (lysophosphatidic acid or LPA). The next three steps are localized to the endoplasmic reticulum membrane. The enzyme 1-acyl-sn-glycerol-3-phosphate acyltransferase converts LPA into phosphatidic acid (1,2-diacyl-sn-glycerol 3-phosphate) by esterifying an acyl-group to the sn-2 position of the glycerol backbone. Next, magnesium-dependent phosphatidate phosphatase catalyzes the conversion of phosphatidic acid into diacylglycerol. Last, the enzyme diacylglycerol O-acyltransferase synthesizes triacylglycerol from diacylglycerol and a fatty acyl-CoA.

Reactions:
1. NADH + Dihydroxyacetone phosphate + Hydrogen Ion => NAD + Glycerol 3-phosphate; enzyme: Glycerol-3-phosphate dehydrogenase [NAD(+)], cytoplasmic (GPD1)
2. Nonadecanoyl-CoA + Glycerol 3-phosphate => Coenzyme A + LPA(19:0/0:0); enzyme: Glycerol-3-phosphate acyltransferase 1, mitochondrial (GPAM)
3. Docosanoyl-CoA + LPA(19:0/0:0) => Coenzyme A + PA(19:0/22:0); enzyme: 1-acyl-sn-glycerol-3-phosphate acyltransferase alpha (AGPAT1)
4. PA(19:0/22:0) + Water => Phosphate + DG(19:0/22:0/0:0); enzyme: Phosphatidate phosphatase LPIN1 (LPIN1)
5. Isotridecanoyl-CoA + DG(19:0/22:0/0:0) => Coenzyme A + TG(19:0/22:0/i-13:0); enzyme: Diacylglycerol O-acyltransferase 1 (DGAT1)

Linked pathways:
Glycolysis via Dihydroxyacetone phosphate

Proteins:
Glycerol-3-phosphate acyltransferase 1, mitochondrial (GPAM, Q9HCL2); Glycerol-3-phosphate dehydrogenase [NAD(+)], cytoplasmic (GPD1, P21695); 1-acyl-sn-glycerol-3-phosphate acyltransferase alpha (AGPAT1, Q99943); Diacylglycerol O-acyltransferase 1 (DGAT1, O75907); Phosphatidate phosphatase LPIN1 (LPIN1, Q14693)

Metabolites:
Coenzyme A; DG(19:0/22:0/0:0); Dihydroxyacetone phosphate; Docosanoyl-CoA; Glycerol 3-phosphate; Hydrogen Ion; Isotridecanoyl-CoA; LPA(19:0/0:0); NAD; NADH; Nonadecanoyl-CoA; PA(19:0/22:0); Phosphate; TG(19:0/22:0/i-13:0); Water

References:
PMID 18238778, PMID 21873652, PMID 16214399, PMID 8944226, PMID 24549054, PMID 7772607, PMID 14702039, PMID 17974005

Pathway: De Novo Triacylglycerol Biosynthesis TG(19:0/22:0/i-13:0) (SMP0033436, PW034338)